One subsystem of KBase model GCF_000145255.1, a genome-scale metabolic model of Gallionella capsiferriformans ES-2: 6 reactions and 10 genes.
The model file names no subsystems; reactions are grouped by the subsystem or pathway that their identifiers have in BiGG, VMH, KEGG or MetaCyc, so a group may be only a fragment of its pathway.

- Glucose-1-phosphate + TTP <-> PPi + dTDPglucose in the cytosol. dTTP:alpha-D-glucose-1-phosphate thymidylyltransferase (EC 2.7.7.24), encoded by GALF_RS14100 and GALF_RS00720. KEGG R02328.
- dTDPglucose -> H2O + dTDP-4-oxo-6-deoxy-D-glucose in the cytosol. dTDPglucose 4,6-hydro-lyase (EC 4.2.1.46), encoded by GALF_RS14185 and GALF_RS14115. KEGG R06513.
- dTDP-4-oxo-6-deoxy-D-glucose <-> dTDP-4-oxo-L-rhamnose in the cytosol. dTDP-4-dehydro-6-deoxy-D-glucose 3,5-epimerase (EC 5.1.3.13), encoded by GALF_RS14095. KEGG R06514.
- NADP + dTDP-rhamnose <-> NADPH + H+ + dTDP-4-oxo-L-rhamnose in the cytosol. dTDP-6-deoxy-L-mannose:NADP+ 4-oxidoreductase (EC 1.1.1.133), encoded by GALF_RS14110. KEGG R02777.
- H2O + Inositol 3-phosphate -> Phosphate + L-Inositol in the cytosol. 1D-myo-Inositol 3-phosphate phosphohydrolase (EC 3.1.3.25), encoded by GALF_RS00660 and GALF_RS03240. KEGG R01187.
- ATP + D-Glucose <-> ADP + H+ + D-glucose-6-phosphate in the cytosol. ATP:D-glucose 6-phosphotransferase (EC 2.7.1.1, 2.7.1.2), encoded by GALF_RS06640 and GALF_RS09530. KEGG R00299.

Subsystem: Streptomycin biosynthesis